One subsystem of Bacillus_subtilis_subsp._subtilis_str._168_SEED_model (yw595/SEED), a genome-scale metabolic model of Bacillus subtilis subsp. subtilis str. 168: 10 reactions and 13 genes.
The model file names no subsystems; reactions are grouped by the subsystem or pathway that their identifiers have in BiGG, VMH, KEGG or MetaCyc, so a group may be only a fragment of its pathway.

1. Protoporphyrin ferro-lyase, EC 4.99.1.1
   Protoporphyrin + Fe2+ <-> Heme + 2 H+  (cytosol)
   Genes: peg.1013

2. Heme O synthase, EC 2.5.1.-
   H2O + Heme + Farnesyldiphosphate <-> PPi + hemeO  (cytosol)
   Genes: (peg.1490) or (peg.1209)

3. (S)-4-Amino-5-oxopentanoate 4,5-aminomutase, EC 5.4.3.8
   5-Aminolevulinate <-> L-Glutamate1-semialdehyde  (cytosol)
   Genes: (peg.2815) or (peg.870)

4. L-glutamate-semialdehyde: NADP+, EC 1.2.1.70
   NADPH + H+ + L-Glutamyl-tRNA-Glu <-> NADP + L-Glutamate1-semialdehyde + tRNA-Glu  (cytosol)
   Genes: peg.2820

5. L-Glutamate:tRNA(Glu) ligase (AMP-forming), EC 6.1.1.24
   ATP + L-Glutamate + H+ + tRNA-Glu -> PPi + AMP + L-Glutamyl-tRNA-Glu  (cytosol)
   Genes: peg.92

6. 5-Aminolevulinate hydro-lyase(adding 5-aminolevulinate and, EC 4.2.1.24
   2 5-Aminolevulinate -> 2 H2O + H+ + Porphobilinogen  (cytosol)
   Genes: peg.2816

7. Porphobilinogen ammonia-lyase (polymerizing), EC 4.3.1.8
   H2O + 4 Porphobilinogen -> 4 NH3 + Hydroxymethylbilane  (cytosol)
   Genes: peg.2818

8. Hydroxymethylbilane hydro-lyase(cyclizing), EC 4.2.1.75
   Hydroxymethylbilane <-> H2O + UroporphyrinogenIII  (cytosol)
   Genes: peg.2817

9. Uroporphyrinogen-III carboxy-lyase, EC 4.1.1.37
   4 H+ + UroporphyrinogenIII <-> 4 CO2 + CoproporphyrinogenIII  (cytosol)
   Genes: peg.1012

10. Coproporphyrinogen:oxygen oxidoreductase(decarboxylating), EC 1.3.3.3
   O2 + 2 H+ + CoproporphyrinogenIII <-> 2 H2O + 2 CO2 + ProtoporphyrinogenIX  (cytosol)
   Genes: (peg.984) or (peg.2553)

Subsystem: Porphyrin and chlorophyll metabolism